lane122s000531_bin.1.o (franciscozorrilla/soil_auxo): Transport, Outer Membrane Porin
Organism: an organism or community that the file does not name
105 reactions and 3 genes.
The model file names no subsystems; reactions are grouped by the subsystem or pathway that their identifiers have in BiGG, VMH, KEGG or MetaCyc, so a group may be only a fragment of its pathway.

reaction | equation | compartment | EC | gene rule | PMID
23cAMP transport via diffusion (extracellular to periplasm) | 2',3'-Cyclic AMP [extracellular space] <=> 2',3'-Cyclic AMP [periplasm] | several | - | - | -
23cCMP transport via diffusion (extracellular to periplasm) | 2',3'-Cyclic CMP [extracellular space] <=> 2',3'-Cyclic CMP [periplasm] | several | - | - | -
23cGMP transport via diffusion (extracellular to periplasm) | 2',3'-Cyclic GMP [extracellular space] <=> 2',3'-Cyclic GMP [periplasm] | several | - | - | -
23cUMP transport via diffusion (extracellular to periplasm) | 2',3'-Cyclic UMP [extracellular space] <=> 2',3'-Cyclic UMP [periplasm] | several | - | - | -
LalaDgluMdapDala (pentapeptide) transport via diffusion (extracellular to periplasm) | L-alanine-D-glutamate-meso-2,6-diaminoheptanedioate-D-alanine [extracellular space] <=> L-alanine-D-glutamate-meso-2,6-diaminoheptanedioate-D-alanine [periplasm] | several | - | - | -
N-Acetyl-D-glucosamine transport via diffusion (extracellular to periplasm) | N-Acetyl-D-glucosamine [extracellular space] <=> N-Acetyl-D-glucosamine [periplasm] | several | - | - | -
Acetate transport via diffusion (extracellular to periplasm) | Acetate [extracellular space] <=> Acetate [periplasm] | several | - | k141_179_flag_1_multi_180_9957_len_502919_329 | -
Adenine transport via diffusion (extracellular to periplasm) | Adenine [extracellular space] <=> Adenine [periplasm] | several | - | - | -
Alpha-ketoglutarate transport via diffusion (extracellular to periplasm) | 2-Oxoglutarate [extracellular space] <=> 2-Oxoglutarate [periplasm] | several | - | - | -
L-alanine transport via diffusion (extracellular to periplasm) | L-Alanine [extracellular space] <=> L-Alanine [periplasm] | several | - | - | -
GlcNAc-anhMurNAc transport via diffusion (extracellular to periplasm) | N-Acetyl-D-glucosamine(anhydrous)N-Acetylmuramic acid [extracellular space] <=> N-Acetyl-D-glucosamine(anhydrous)N-Acetylmuramic acid [periplasm] | several | - | - | -
L-arginine transport via diffusion (extracellular to periplasm) | L-Arginine [extracellular space] <=> L-Arginine [periplasm] | several | - | - | -
Arsenite transport via diffusion (extracellular to periplasm) | Arsenite [extracellular space] <=> Arsenite [periplasm] | several | - | - | -
L-aspartate transport via diffusion (extracellular to periplasm) | L-Aspartate [extracellular space] <=> L-Aspartate [periplasm] | several | - | - | -
Butanesulfonate transport via diffusion (extracellular to periplasm) | Butanesulfonate [extracellular space] <=> Butanesulfonate [periplasm] | several | - | k141_179_flag_1_multi_180_9957_len_502919_329 | -
Butyrate transport via diffusion (extracellular to periplasm) | Butyrate (n-C4:0) [extracellular space] <=> Butyrate (n-C4:0) [periplasm] | several | - | k141_179_flag_1_multi_180_9957_len_502919_329 | -
Calcium (Ca+2) transport via diffusion (extracellular to periplasm) | Calcium [extracellular space] <=> Calcium [periplasm] | several | 3.6.3.8 | k141_179_flag_1_multi_180_9957_len_502919_329 | -
Cadmium (Cd+2) transport via diffusion (extracellular to periplasm) | Cadmium [extracellular space] <=> Cadmium [periplasm] | several | - | k141_179_flag_1_multi_180_9957_len_502919_329 | -
Chitobiose transport via diffusion (extracellular to periplasm) | N,N'-diacetylchitobiose [extracellular space] <=> N,N'-diacetylchitobiose [periplasm] | several | - | - | -
Cellobiose transport transport via diffusion extracellular to periplasm | Cellobiose [extracellular space] <=> Cellobiose [periplasm] | several | - | - | -
Chloride (Cl-1) transport via diffusion (extracellular to periplasm) | Chloride [extracellular space] <=> Chloride [periplasm] | several | - | k141_179_flag_1_multi_180_9957_len_502919_329 | -
Chloramphenicol transport via diffusion (extracellular to periplasm) | Chloramphenicol [extracellular space] <=> Chloramphenicol [periplasm] | several | - | - | -
CO2 transport via diffusion (extracellular to periplasm) | CO2 [extracellular space] <=> CO2 [periplasm] | several | - | k141_179_flag_1_multi_180_9957_len_502919_329 (can also be spontaneous) | -
Cobalt (Co+2) transport via diffusion (extracellular to periplasm) | Co2+ [extracellular space] <=> Co2+ [periplasm] | several | - | k141_179_flag_1_multi_180_9957_len_502919_329 | -
L-carnitine transport via diffusion (extracellular to periplasm) | L-Carnitine [extracellular space] <=> L-Carnitine [periplasm] | several | - | - | -
Copper (Cu+2) transport via diffusion (extracellular to periplasm) | Copper [extracellular space] <=> Copper [periplasm] | several | - | k141_179_flag_1_multi_180_9957_len_502919_329 | -
Copper (Cu+1) transport via diffusion (extracellular to periplasm) | Cu+ [extracellular space] <=> Cu+ [periplasm] | several | - | k141_179_flag_1_multi_180_9957_len_502919_329 | -
Cyanide transport via diffusion (extracellular to periplasm) | Hydrogen cyanide [extracellular space] <=> Hydrogen cyanide [periplasm] | several | - | - | -
L-cysteine transport via diffusion (extracellular to periplasm) | L-Cysteine [extracellular space] <=> L-Cysteine [periplasm] | several | - | - | -
Cytidine transport via diffusion (extracellular to periplasm) | Cytidine [extracellular space] <=> Cytidine [periplasm] | several | - | - | -
Decanoate transport via diffusion (extracellular to periplasm) | Decanoate (n-C10:0) [extracellular space] <=> Decanoate (n-C10:0) [periplasm] | several | - | - | -
Doxorubicin transport via diffusion (extracellular to periplasm) | Doxorubicin [extracellular space] <=> Doxorubicin [periplasm] | several | - | - | -
Ethanesulfonate transport via diffusion (extracellular to periplasm) | Ethanesulfonate [extracellular space] <=> Ethanesulfonate [periplasm] | several | - | k141_179_flag_1_multi_180_9957_len_502919_329 | -
Ethanol transport via diffusion (extracellular to periplasm) | Ethanol [extracellular space] <=> Ethanol [periplasm] | several | - | k141_179_flag_1_multi_180_9957_len_502919_329 | -
Iron (II) transport via diffusion (extracellular to periplasm) | Fe2+ [extracellular space] <=> Fe2+ [periplasm] | several | - | k141_179_flag_1_multi_180_9957_len_502919_329 | -
Iron (III) transport via diffusion (extracellular to periplasm) | Iron (Fe3+) [extracellular space] <=> Iron (Fe3+) [periplasm] | several | - | k141_179_flag_1_multi_180_9957_len_502919_329 | -
Formate transport via diffusion (extracellular to periplasm) | Formate [extracellular space] <=> Formate [periplasm] | several | - | k141_179_flag_1_multi_180_9957_len_502919_329 | -
D-fructose transport via diffusion (extracellular to periplasm) | D-Fructose [extracellular space] <=> D-Fructose [periplasm] | several | - | - | -
Fusidic acid transport via diffusion (extracellular to periplasm) | Fusidic acid [extracellular space] <=> Fusidic acid [periplasm] | several | - | - | -
Glycero-3-phosphocholine transport via diffusion (extracellular to periplasm) | Sn-Glycero-3-phosphocholine [extracellular space] <=> Sn-Glycero-3-phosphocholine [periplasm] | several | - | - | -
Glycero-3-phospho-1-inositol transport via diffusion (extracellular to periplasm) | Sn-Glycero-3-phospho-1-inositol [extracellular space] <=> Sn-Glycero-3-phospho-1-inositol [periplasm] | several | - | - | -
Glycerophosphserine transport via diffusion (extracellular to periplasm) | Glycerophosphoserine [extracellular space] <=> Glycerophosphoserine [periplasm] | several | - | - | -
L-galactonate transport via diffusion (extracellular to periplasm) | L-Galactonate [extracellular space] <=> L-Galactonate [periplasm] | several | - | - | -
D-galacturonate transport via diffusion (extracellular to periplasm) | D-Galacturonate [extracellular space] <=> D-Galacturonate [periplasm] | several | - | k141_179_flag_1_multi_180_9957_len_502919_329 | -
D-glucuronat transport via diffusion (extracellular to periplasm) | D-Glucuronate [extracellular space] <=> D-Glucuronate [periplasm] | several | - | k141_179_flag_1_multi_180_9957_len_502919_329 | -
L-glutamine transport via diffusion (extracellular to periplasm) | L-Glutamine [extracellular space] <=> L-Glutamine [periplasm] | several | - | - | -
Glycerol-2-phosphate transport via diffusion (extracellular to periplasm) | Glycerol 2-phosphate [extracellular space] <=> Glycerol 2-phosphate [periplasm] | several | - | - | -
Glycerol transport via diffusion (extracellular to periplasm) | Glycerol [extracellular space] <=> Glycerol [periplasm] | several | - | k141_179_flag_1_multi_180_9957_len_502919_329 | -
H2O transport via diffusion (extracellular to periplasm) | H2O [extracellular space] <=> H2O [periplasm] | several | - | k141_160_flag_0_multi_181_9858_len_305387_129 or k141_160_flag_0_multi_181_9858_len_305387_182 or k141_179_flag_1_multi_180_9957_len_502919_329 (can also be spontaneous) | -
Hydrogen transport via diffusion (extracellular to periplasm) | Hydrogen [extracellular space] <=> Hydrogen [periplasm] | several | - | k141_179_flag_1_multi_180_9957_len_502919_329 | -
L-histidine transport via diffusion (extracellular to periplasm) | L-Histidine [extracellular space] <=> L-Histidine [periplasm] | several | - | - | -
L-homoserine transport via diffusion (extracellular to periplasm) | L-Homoserine [extracellular space] <=> L-Homoserine [periplasm] | several | - | - | -
Hexanoate transport via diffusion (extracellular to periplasm) | Hexanoate (n-C6:0) [extracellular space] <=> Hexanoate (n-C6:0) [periplasm] | several | - | - | -
Hypoxanthine transport via diffusion (extracellular to periplasm) | Hypoxanthine [extracellular space] <=> Hypoxanthine [periplasm] | several | - | k141_179_flag_1_multi_180_9957_len_502919_329 | -
Proton transport via diffusion (extracellular to periplasm) | H+ [extracellular space] <=> H+ [periplasm] | several | - | k141_179_flag_1_multi_180_9957_len_502919_329 | -
L-isoleucine transport via diffusion (extracellular to periplasm) | L-Isoleucine [extracellular space] <=> L-Isoleucine [periplasm] | several | - | k141_179_flag_1_multi_180_9957_len_502919_329 | -
Indole transport via diffusion (extracellular to periplasm) | Indole [extracellular space] <=> Indole [periplasm] | several | - | - | -
Isethionate transport via diffusion (extracellular to periplasm) | Isethionic acid [extracellular space] <=> Isethionic acid [periplasm] | several | - | k141_179_flag_1_multi_180_9957_len_502919_329 | -
Potassium transport via diffusion (extracellular to periplasm) | Potassium [extracellular space] <=> Potassium [periplasm] | several | - | k141_179_flag_1_multi_180_9957_len_502919_329 | -
L-leucine transport via diffusion (extracellular to periplasm) | L-Leucine [extracellular space] <=> L-Leucine [periplasm] | several | - | k141_179_flag_1_multi_180_9957_len_502919_329 | -
L-lysine transport via diffusion (extracellular to periplasm) | L-Lysine [extracellular space] <=> L-Lysine [periplasm] | several | - | k141_179_flag_1_multi_180_9957_len_502919_329 | -
D-mannose transport via diffusion (extracellular to periplasm) | D-Mannose [extracellular space] <=> D-Mannose [periplasm] | several | - | - | -
Methanol transport via diffusion (extracellular to periplasm) | Methanol [extracellular space] <=> Methanol [periplasm] | several | - | k141_179_flag_1_multi_180_9957_len_502919_329 (can also be spontaneous) | -
D-methionine transport via diffusion (extracellular to periplasm) | D-Methionine [extracellular space] <=> D-Methionine [periplasm] | several | - | - | -
L-methionine transport via diffusion (extracellular to periplasm) | L-Methionine [extracellular space] <=> L-Methionine [periplasm] | several | - | - | -
Magnesium (Mg+2) transport via diffusion (extracellular to periplasm) | Magnesium [extracellular space] <=> Magnesium [periplasm] | several | - | k141_179_flag_1_multi_180_9957_len_502919_329 | -
Manganese (Mn+2) transport via diffusion (extracellular to periplasm) | Manganese [extracellular space] <=> Manganese [periplasm] | several | - | k141_179_flag_1_multi_180_9957_len_502919_329 | -
Molybdate transport via diffusion (extracellular to periplasm) | Molybdate [extracellular space] <=> Molybdate [periplasm] | several | - | k141_179_flag_1_multi_180_9957_len_502919_329 | -
Methanesulfonate transport via diffusion (extracellular to periplasm) | Methanesulfonate [extracellular space] <=> Methanesulfonate [periplasm] | several | - | k141_179_flag_1_multi_180_9957_len_502919_329 | -
Sodium transport via diffusion (extracellular to periplasm) | Sodium [extracellular space] <=> Sodium [periplasm] | several | - | k141_179_flag_1_multi_180_9957_len_502919_329 | -
Ammonia transport via diffusion (extracellular to periplasm) | Ammonium [extracellular space] <=> Ammonium [periplasm] | several | - | k141_179_flag_1_multi_180_9957_len_502919_329 (can also be spontaneous) | -
Nickel transport via diffusion (extracellular to periplasm) | Nickel [extracellular space] <=> Nickel [periplasm] | several | - | k141_179_flag_1_multi_180_9957_len_502919_329 | -
Nitrite transport via diffusion (extracellular to periplasm) | Nitrite [extracellular space] <=> Nitrite [periplasm] | several | - | k141_179_flag_1_multi_180_9957_len_502919_329 | -
Nitrate transport via diffusion (extracellular to periplasm) | Nitrate [extracellular space] <=> Nitrate [periplasm] | several | - | k141_179_flag_1_multi_180_9957_len_502919_329 | -
Oxygen transport via diffusion (extracellular to periplasm) | O2 [extracellular space] <=> O2 [periplasm] | several | - | none (spontaneous) | -
Octanoate transport via diffusion (extracellular to periplasm) | Octanoate (n-C8:0) [extracellular space] <=> Octanoate (n-C8:0) [periplasm] | several | - | - | -
Ornithine transport via diffusion (extracellular to periplasm) | Ornithine [extracellular space] <=> Ornithine [periplasm] | several | - | - | -
Phosphate transport via diffusion (extracellular to periplasm) | Phosphate [extracellular space] <=> Phosphate [periplasm] | several | - | k141_179_flag_1_multi_180_9957_len_502919_329 | -
Propionate transport via diffusion | Propionate (n-C3:0) [extracellular space] <=> Propionate (n-C3:0) [periplasm] | several | - | k141_179_flag_1_multi_180_9957_len_502919_329 | -
L-Prolinylglycine transport via diffusion (extracellular to periplasm) | L-Prolinylglycine [extracellular space] <=> L-Prolinylglycine [periplasm] | several | - | - | -
L-proline transport via diffusion (extracellular to periplasm) | L-Proline [extracellular space] <=> L-Proline [periplasm] | several | - | - | -
Putrescine transport via diffusion (extracellular to periplasm) | Putrescine [extracellular space] <=> Putrescine [periplasm] | several | - | - | -
Pyridoxal transport via diffusion (extracellular) | Pyridoxal [extracellular space] <=> Pyridoxal [periplasm] | several | - | - | -
Pyruvate transport via diffusion (extracellular to periplasm) | Pyruvate [extracellular space] <=> Pyruvate [periplasm] | several | - | k141_179_flag_1_multi_180_9957_len_502919_329 | -
Ribose transport via diffusion (extracellular to periplasm) | D-Ribose [extracellular space] <=> D-Ribose [periplasm] | several | - | - | -
D-sorbitol transport via diffusion (extracellular to periplasm) | D-Sorbitol [extracellular space] <=> D-Sorbitol [periplasm] | several | - | - | -
Selenate transport via diffusion (extracellular to periplasm) | Selenate [extracellular space] <=> Selenate [periplasm] | several | - | - | -
Shikimate transport via diffusion (extracellular to periplasm) | Shikimate [extracellular space] <=> Shikimate [periplasm] | several | - | - | -
Selenite transport via diffusion (extracellular to periplasm) | Selenite [extracellular space] <=> Selenite [periplasm] | several | - | - | -
Sulfite transport via diffusion (extracellular to periplasm) | Sulfite [extracellular space] <=> Sulfite [periplasm] | several | - | k141_179_flag_1_multi_180_9957_len_502919_329 | -
Sulfate transport via diffusion (extracellular to periplasm) | Sulfate [extracellular space] <=> Sulfate [periplasm] | several | - | k141_179_flag_1_multi_180_9957_len_502919_329 | -
Sucrose transport transport via diffusion (extracellular to periplasm) | Sucrose [extracellular space] <=> Sucrose [periplasm] | several | - | - | -
Sulfoaceate transport via diffusion (extracellular to periplasm) | Sulfoacetate [extracellular space] <=> Sulfoacetate [periplasm] | several | - | k141_179_flag_1_multi_180_9957_len_502919_329 | -
Taurine transport via diffusion (extracellular to periplasm) | Taurine [extracellular space] <=> Taurine [periplasm] | several | - | k141_179_flag_1_multi_180_9957_len_502919_329 | -
Thiocyanate transport via diffusion (extracellular to periplasm) | Thiocyanate [extracellular space] <=> Thiocyanate [periplasm] | several | - | - | -
Thiamine transport via diffusion (extracellular to periplasm) | Thiamin [extracellular space] <=> Thiamin [periplasm] | several | - | - | -
Trehalose transport via diffusion (extracellular to periplasm) | Trehalose [extracellular space] <=> Trehalose [periplasm] | several | - | - | -
L-tryptophan transport via diffusion (extracellular to periplasm) | L-Tryptophan [extracellular space] <=> L-Tryptophan [periplasm] | several | - | - | -
Thiosulfate transport via diffusion (extracellular to periplasm) | Thiosulfate [extracellular space] <=> Thiosulfate [periplasm] | several | - | k141_179_flag_1_multi_180_9957_len_502919_329 | -
Tetracycline transport via diffusion (extracellular to periplasm) | Tetracycline [extracellular space] <=> Tetracycline [periplasm] | several | - | - | -
L-tyrosine transport via diffusion (extracellular to periplasm) | L-Tyrosine [extracellular space] <=> L-Tyrosine [periplasm] | several | - | - | -
L-valine transport via diffusion (extracellular to periplasm) | L-Valine [extracellular space] <=> L-Valine [periplasm] | several | - | k141_179_flag_1_multi_180_9957_len_502919_329 | -
Xanthine transport via diffusion (extracellular to periplasm) | Xanthine [extracellular space] <=> Xanthine [periplasm] | several | - | - | -
D-xylose transport via diffusion (extracellular to periplasm) | D-Xylose [extracellular space] <=> D-Xylose [periplasm] | several | - | - | -
Zinc (Zn+2) transport via diffusion (extracellular to periplasm) | Zinc [extracellular space] <=> Zinc [periplasm] | several | - | k141_179_flag_1_multi_180_9957_len_502919_329 | -